# Galactose metabolism - Xanthomonas euvesicatoria pv. vesicatoria
KEGG pathway xcv00052
Organism: Xanthomonas euvesicatoria pv. vesicatoria (Prokaryotes > Bacteria > other Gammaproteobacteria > Xanthomonas)
Derived from the reference map by orthology, which does not show that the pathway is active here.
Class: Metabolism > Carbohydrate metabolism

## Galactonate degradation, De Ley-Doudoroff pathway, galactonate => glycerate-3P (module M00552, complete in this genome)
1) D-Galactonate => 2-Dehydro-3-deoxy-D-galactonate. D-Galactonate <=> 2-Dehydro-3-deoxy-D-galactonate + H2O (R03033, EC 4.2.1.6). Catalysed by galactonate dehydratase: dgoD (XCV1796).
2) 2-Dehydro-3-deoxy-D-galactonate => 2-Dehydro-3-deoxy-6-phospho-D-galactonate. ATP + 2-Dehydro-3-deoxy-D-galactonate <=> ADP + 2-Dehydro-3-deoxy-6-phospho-D-galactonate (R03387, EC 2.7.1.58). Catalysed by 2-dehydro-3-deoxygalactonokinase: XCV1794.
3) 2-Dehydro-3-deoxy-6-phospho-D-galactonate => D-Glyceraldehyde 3-phosphate. 2-Dehydro-3-deoxy-6-phospho-D-galactonate <=> Pyruvate + D-Glyceraldehyde 3-phosphate (R01064, EC 4.1.2.21). Catalysed by 2-dehydro-3-deoxyphosphogalactonate aldolase: dgoA (XCV1797).
4) D-Glyceraldehyde 3-phosphate => 3-Phospho-D-glyceroyl phosphate. D-Glyceraldehyde 3-phosphate + Orthophosphate + NAD+ <=> 3-Phospho-D-glyceroyl phosphate + NADH + H+ (R01061, EC 1.2.1.12). Catalysed by glyceraldehyde 3-phosphate dehydrogenase (phosphorylating): gapA (XCV3469).
5) 3-Phospho-D-glyceroyl phosphate => 3-Phospho-D-glycerate. ATP + 3-Phospho-D-glycerate <=> ADP + 3-Phospho-D-glyceroyl phosphate (R01512, EC 2.7.2.3). Catalysed by phosphoglycerate kinase: pgk (XCV3465).

## UDP-Galf biosynthesis, UDP-Glc => UDP-Galf (module M01004, complete in this genome)
1) UDP-glucose <=> UDP-alpha-D-galactose (R00291, EC 5.1.3.2). Catalysed by UDP-glucose 4-epimerase: galE (XCV3859).
2) UDP-alpha-D-galactose <=> UDP-alpha-D-galactofuranose (R00505, EC 5.4.99.9). Catalysed by UDP-galactopyranose mutase: glf (XCV3861).

## Further reactions
D-Galactose <=> alpha-D-Galactose (R10619, EC 5.1.3.3). Catalysed by aldose 1-epimerase: XCV1336.
D-Tagatose 6-phosphate <=> D-Tagatose 1,6-bisphosphate. D-Tagatose 6-phosphate + ATP <=> D-Tagatose 1,6-bisphosphate + ADP (R03236, EC 2.7.1.11). Catalysed by ATP-dependent phosphofructokinase / diphosphate-dependent phosphofructokinase: pfkA (XCV3554).
D-Galactose => D-Galactono-1,4-lactone. D-Galactose + NAD+ <=> D-Galactono-1,4-lactone + NADH + H+ (R01094, EC 1.1.1.48). Catalysed by D-galactose 1-dehydrogenase: XCV0847.
D-Galactose => D-Galactono-1,4-lactone. D-Galactose + NADP+ <=> D-Galactono-1,4-lactone + NADPH + H+ (R01097, EC 1.1.1.48). Catalysed by D-galactose 1-dehydrogenase: XCV0847.
Lactose => alpha-D-Glucose + D-Galactose. Lactose + H2O <=> alpha-D-Glucose + D-Galactose (R01678, EC 3.2.1.23). Catalysed by beta-galactosidase: XCV1359, bga2 (XCV4356).
alpha-D-Glucose <=> alpha-D-Glucose 6-phosphate. ATP + alpha-D-Glucose <=> ADP + alpha-D-Glucose 6-phosphate (R01786, EC 2.7.1.2). Catalysed by glucokinase: glk1 (XCV2236), glk2 (XCV3204), glk3 (XCV3251).
Galactan => D-Galactose. Galactan + H2O <=> D-Galactose + Galactan (R01105, EC 3.2.1.23). Catalysed by beta-galactosidase: XCV1359, bga2; beta-galactosidase: bga1 (XCV3214).
Sucrose => D-Glucose + D-Fructose. Sucrose + H2O <=> D-Fructose + D-Glucose (R00801, EC 3.2.1.20). Catalysed by alpha-glucosidase: XCV2800, XCV3431, aglA (XCV2803).
D-Glucose 1-phosphate <=> UDP-glucose. UTP + D-Glucose 1-phosphate <=> Diphosphate + UDP-glucose (R00289, EC 2.7.7.9). Catalysed by UTP--glucose-1-phosphate uridylyltransferase: galU (XCV2490).
D-Glucose 1-phosphate <=> alpha-D-Glucose 6-phosphate (R00959, EC 5.4.2.2). Catalysed by phosphomannomutase / phosphoglucomutase: xanA (XCV3703), manB (XCV4025).

## Compounds on the reference map, across all species
UDP-glucose; D-Glucose; UDP-alpha-D-galactose; D-Fructose 6-phosphate; Sucrose; D-Fructose; D-Glucose 1-phosphate; Glycerone phosphate; Glycerol; D-Glyceraldehyde 3-phosphate; D-Galactose; myo-Inositol; D-Mannose; Lactose; alpha-D-Glucose; alpha-D-Galactose 1-phosphate; Raffinose; D-Glyceraldehyde; alpha-D-Glucose 6-phosphate; D-Sorbitol; D-Tagatose; D-Galactonate; alpha-D-Galactose; D-Tagatose 6-phosphate; D-Galactose 6-phosphate; N-Acetyl-D-galactosamine; 2-Dehydro-3-deoxy-D-galactonate; alpha-D-Galactosyl-(1->3)-1D-myo-inositol; 2-Dehydro-3-deoxy-6-phospho-D-galactonate; Stachyose; Galactitol; D-Galactosamine; D-Galactono-1,5-lactone; D-Galactono-1,4-lactone; UDP-alpha-D-galactofuranose; D-Tagatose 1,6-bisphosphate; Lactose 6'-phosphate; Melibiitol; Epimelibiose; 3-beta-D-Galactosyl-sn-glycerol; Melibiose; D-Gal alpha 1->6D-Gal alpha 1->6D-Glucose; Galactan; Galactitol 1-phosphate; N-Acetyl-D-galactosamine 6-phosphate; D-Galactosamine 6-phosphate

## Modules complete in this genome
Galactonate degradation, De Ley-Doudoroff pathway, galactonate => glycerate-3P (M00552)
UDP-Galf biosynthesis, UDP-Glc => UDP-Galf (M01004)

## Related pathways
Glycolysis / Gluconeogenesis; Pentose phosphate pathway; Pentose and glucuronate interconversions; Fructose and mannose metabolism; Amino sugar and nucleotide sugar metabolism
